Nicotinate and nicotinamide metabolism in Slackia piriformis (metagenomic species pangenome msp_1634)
Subsystem of Gut microbiome atlas model msp_1634, a genome-scale metabolic model of Slackia piriformis (metagenomic species pangenome msp_1634). It holds 7 reactions.
The model file names no subsystems; reactions are grouped by the subsystem or pathway that their identifiers have in BiGG, VMH, KEGG or MetaCyc, so a group may be only a fragment of its pathway.

1. ATP:NAD+ 2'-phosphotransferase (rxn00077), EC 2.7.1.23
   ATP + NAD -> NADP + ADP  (cytosol)

2. L-aspartate oxidase (rxn00338), EC 1.4.3.16
   O2 + L-Aspartate -> H2O2 + H+ + Iminoaspartate  (cytosol)

3. quinolinate synthase (rxn02988), EC 2.5.1.72
   Glycerone-phosphate + Iminoaspartate -> 2 H2O + Phosphate + H+ + Quinolinate  (cytosol)

4. Nicotinate-nucleotide:pyrophosphate phosphoribosyltransferase (rxn02402), EC 2.4.2.19
   CO2 + PPi + Nicotinate ribonucleotide <-> 2 H+ + PRPP + Quinolinate  (cytosol)

5. Nicotinamide-D-ribonucleotide amidohydrolase (rxn01669), EC 3.5.1.42
   H2O + Nicotinamide ribonucleotide -> NH3 + Nicotinate ribonucleotide  (cytosol)

6. ATP:nicotinamide-nucleotide adenylyltransferase (rxn02155), EC 2.7.7.1, 2.7.7.18
   ATP + Nicotinate ribonucleotide <-> PPi + Deamido-NAD  (cytosol)

7. Deamido-NAD+:L-glutamine amido-ligase (AMP-forming) (rxn00190), EC 6.3.5.1
   H2O + ATP + L-Glutamine + Deamido-NAD -> NAD + PPi + AMP + L-Glutamate  (cytosol)